A KEGG organism pathway
Organism: Mycobacterium tuberculosis BT2 (Prokaryotes > Bacteria > Actinomycetota > Mycobacterium)
The steps and any description are KEGG's general ones. This genome's genes are matched to them by orthology.

Reactions:
L-4-Hydroxyphenylglycine + L-Arginine + L-Serine => Nocardicin G. 5 ATP + 3 L-4-Hydroxyphenylglycine + L-Arginine + L-Serine + H2O <=> 5 AMP + 5 Diphosphate + Nocardicin G + L-4-Hydroxyphenylglycyl-L-arginine (R10880). Catalysed by MbtH protein: mbtH (HKBT2_2510).
L-Aspartate => 4-Phospho-L-aspartate. ATP + L-Aspartate <=> ADP + 4-Phospho-L-aspartate (R00480, EC 2.7.2.4). Catalysed by aspartate kinase: ask (HKBT2_3925).
Sulfate => Adenylyl sulfate. ATP + Sulfate <=> Diphosphate + Adenylyl sulfate (R00529, EC 2.7.7.4). Catalysed by bifunctional enzyme CysN/CysC: cysN (HKBT2_1372); sulfate adenylyltransferase subunit 2: cysD (HKBT2_1371).
Pyruvate + L-Aspartate 4-semialdehyde => (2S,4S)-4-Hydroxy-2,3,4,5-tetrahydrodipicolinate. L-Aspartate 4-semialdehyde + Pyruvate <=> (2S,4S)-4-Hydroxy-2,3,4,5-tetrahydrodipicolinate + H2O (R10147, EC 4.3.3.7). Catalysed by 4-hydroxy-tetrahydrodipicolinate synthase: dapA (HKBT2_2900).
(2S,4S)-4-Hydroxy-2,3,4,5-tetrahydrodipicolinate => 2,3,4,5-Tetrahydrodipicolinate. 2,3,4,5-Tetrahydrodipicolinate + NAD+ + H2O <=> (2S,4S)-4-Hydroxy-2,3,4,5-tetrahydrodipicolinate + NADH + H+ (R04198, EC 1.17.1.8). Catalysed by 4-hydroxy-tetrahydrodipicolinate reductase: dapB (HKBT2_2921).
(2S,4S)-4-Hydroxy-2,3,4,5-tetrahydrodipicolinate => 2,3,4,5-Tetrahydrodipicolinate. 2,3,4,5-Tetrahydrodipicolinate + NADP+ + H2O <=> (2S,4S)-4-Hydroxy-2,3,4,5-tetrahydrodipicolinate + NADPH + H+ (R04199, EC 1.17.1.8). Catalysed by 4-hydroxy-tetrahydrodipicolinate reductase: dapB.

Other genes on the map:
asd (HKBT2_3924): aspartate-semialdehyde dehydrogenase [K00133; EC 1.2.1.11]

This pathway is Monobactam biosynthesis - Mycobacterium tuberculosis BT2.
KEGG pathway mtuu00261
Class: Metabolism > Biosynthesis of other secondary metabolites
